Cardiolipin Biosynthesis CL(i-12:0/a-13:0/i-21:0/i-18:0)[rac] (SMP0408495)

Organism: Mus musculus
Category: Metabolite Pathway / Metabolic

Summary
Cardiolipin (CL) is an important component of the inner mitochondrial membrane where it constitutes about 20% of the total lipid composition. It is essential for the optimal function of numerous enzymes that are involved in mitochondrial energy metabolism (Wikipedia). Cardiolipin biosynthesis occurs mainly in the mitochondria, but there also exists an alternative synthesis route for CDP-diacylglycerol that takes place in the endoplasmic reticulum. This second route may supplement this pathway. All membrane-localized enzymes are coloured dark green in the image. First, dihydroxyacetone phosphate (or glycerone phosphate) from glycolysis is used by the cytosolic enzyme glycerol-3-phosphate dehydrogenase [NAD(+)] to synthesize sn-glycerol 3-phosphate. Second, the mitochondrial outer membrane enzyme glycerol-3-phosphate acyltransferase esterifies an acyl-group to the sn-1 position of sn-glycerol 3-phosphate to form 1-acyl-sn-glycerol 3-phosphate (lysophosphatidic acid or LPA). Third, the enzyme 1-acyl-sn-glycerol-3-phosphate acyltransferase converts LPA into phosphatidic acid (PA or 1,2-diacyl-sn-glycerol 3-phosphate) by esterifying an acyl-group to the sn-2 position of the glycerol backbone. PA is then transferred to the inner mitochondrial membrane to continue cardiolipin synthesis. Fourth, magnesium-dependent phosphatidate cytidylyltransferase catalyzes the conversion of PA into CDP-diacylglycerol. Fifth, CDP-diacylglycerol--glycerol-3-phosphate 3-phosphatidyltransferase synthesizes phosphatidylglycerophosphate (PGP). Sixth, phosphatidylglycerophosphatase and protein-tyrosine phosphatase dephosphorylates PGP to form phosphatidylglycerol (PG). Last, cardiolipin synthase catalyzes the synthesis of cardiolipin by transferring a phosphatidyl group from a second CDP-diacylglycerol to PG. It requires a divalent metal cation cofactor.

Reactions among these elements
1. Dihydroxyacetone phosphate + NADH => Glycerol 3-phosphate + NAD; catalyst: Glycerol-3-phosphate dehydrogenase [NAD(+)], cytoplasmic (Gpd1)
2. Isododecanoyl-CoA + Glycerol 3-phosphate => Coenzyme A + LysoPA(i-12:0/0:0); catalyst: Glycerol-3-phosphate acyltransferase
3. LysoPA(i-12:0/0:0) + Anteisotridecanoyl-CoA => PA(i-12:0/a-13:0) + Coenzyme A; catalyst: 1-Acyl-sn-glycerol-3-phosphate acyltransferase epsilon
4. Cytidine triphosphate + PA(i-12:0/a-13:0) => Pyrophosphate + CDP-DG(i-12:0/a-13:0); catalyst: Phosphatidate cytidylyltransferase 2
5. CDP-DG(i-12:0/a-13:0) + Glycerol 3-phosphate => PGP(i-12:0/a-13:0) + Cytidine monophosphate; catalyst: CDP-diacylglycerol--glycerol-3-phosphate 3-phosphatidyltransferase, mitochondrial

Proteins
Glycerol-3-phosphate dehydrogenase [NAD(+)], cytoplasmic (Gpd1, P13707); Glycerol-3-phosphate dehydrogenase [NAD(+)], cytoplasmic (Gpd1, Q5DTS5); 1-Acyl-sn-glycerol-3-phosphate acyltransferase epsilon (Agpat5, Q9D1E8); 1-acyl-sn-glycerol-3-phosphate acyltransferase epsilon (Agpat5, Q8CGN6); Phosphatidate cytidylyltransferase 2 (Cds2, Q99L43); Phosphatidate cytidylyltransferase 2 (Cds2, Q6NSU1); CDP-diacylglycerol--glycerol-3-phosphate 3-phosphatidyltransferase, mitochondrial (Pgs1, Q8BHF7); CDP-diacylglycerol--glycerol-3-phosphate 3-phosphatidyltransferase, mitochondrial (Pgs1, Q8R4R7); Phosphatidylglycerophosphatase and protein-tyrosine phosphatase 1 (Ptpmt1, Q66GT5); Phosphatidylglycerophosphatase and protein-tyrosine phosphatase 1 (Ptpmt1, Q9D622); Glycerol-3-phosphate acyltransferase; Cardiolipin synthase

Genes in the diagram
Gpam, Crls1

Metabolites
Anteisotridecanoyl-CoA; CDP-DG(i-12:0/a-13:0); CDP-DG(i-21:0/i-18:0); Coenzyme A; Cytidine monophosphate; Cytidine triphosphate; Dihydroxyacetone phosphate; Glycerol 3-phosphate; Hydrogen Ion; Isododecanoyl-CoA; LysoPA(i-12:0/0:0); NAD; NADH; PA(i-12:0/a-13:0); PG(16:0/16:0); PGP(i-12:0/a-13:0); Phosphate; Pyrophosphate; Water

References
PMID 3027100, PMID 3755721, PMID 3015943, PMID 1721057, PMID 16682971, PMID 16141072